Lysine degradation in an organism or community that the file does not name
Subsystem of Aliivibrio_sp_A17_bc61_testmultiplegenomes (TheMEMOLab/SalmonMicrobialGenomeAtlas_SMGA), a genome-scale metabolic model of an organism or community that the file does not name. It holds 8 reactions and 7 genes.
The model file names no subsystems; reactions are grouped by the subsystem or pathway that their identifiers have in BiGG, VMH, KEGG or MetaCyc, so a group may be only a fragment of its pathway.

1. L lysine NADPH oxygen oxidoreductase 6 hydroxylating (R_rxn00311), EC 1.14.13.59
   O2 + NADPH + L-Lysine -> H2O + NADP+ + N6-Hydroxy-L-lysine  (cytosol)
   Genes: Aliivibrio_sp._A17_bc61__testmultiplegenomes.RAST.CDS.4026 or Aliivibrio_sp._A17_bc61__testmultiplegenomes.RAST.CDS.4026

2. Acetyl CoA N6 hydroxy L lysine 6 acetyltransferase (R_rxn02266), EC 2.3.1.102
   Acetyl-CoA + N6-Hydroxy-L-lysine -> CoA + N6-Acetyl-N6-hydroxylysine  (cytosol)
   Genes: Aliivibrio_sp._A17_bc61__testmultiplegenomes.RAST.CDS.4028 or Aliivibrio_sp._A17_bc61__testmultiplegenomes.RAST.CDS.4028

3. citrate N6 acetyl N6 hydroxy L lysine ligase AMP forming (R_rxn39999), EC 6.3.2.38
   ATP + Citrate + N6-Acetyl-N6-hydroxylysine <-> 2 H+ + Diphosphate + AMP + 2-[2-({(1S)-5-[acetyl(hydroxy)amino]-1-carboxylatopentyl}amino)-2-oxoethyl]-2-hydroxysuccinate  (cytosol)
   Genes: Aliivibrio_sp._A17_bc61__testmultiplegenomes.RAST.CDS.4029

4. N2 citryl N6 acetyl N6 hydroxy L lysine N6 acetyl N6 hydroxy L lysine ligase AMP forming (R_rxn40000), EC 6.3.2.39
   ATP + N6-Acetyl-N6-hydroxylysine + 2-[2-({(1S)-5-[acetyl(hydroxy)amino]-1-carboxylatopentyl}amino)-2-oxoethyl]-2-hydroxysuccinate <-> 2 H+ + Diphosphate + AMP + Aerobactin  (cytosol)
   Genes: Aliivibrio_sp._A17_bc61__testmultiplegenomes.RAST.CDS.4027

5. L Lysine 2 3 aminomutase (R_rxn00321), EC 5.4.3.2
   L-Lysine <-> (3S)-3,6-Diaminohexanoate  (cytosol)
   Genes: Aliivibrio_sp._A17_bc61__testmultiplegenomes.RAST.CDS.2096

6. L lysine carboxy lyase cadaverine forming (R_rxn00322), EC 4.1.1.18
   H+ + L-Lysine -> CO2 + 1,5-Diaminopentane  (cytosol)
   Genes: Aliivibrio_sp._A17_bc61__testmultiplegenomes.RAST.CDS.1804

7. Butanoyl CoA acceptor 2 3 oxidoreductase (R_rxn00868), EC 1.3.1.44, 1.3.8.1
   H+ + NADH + Crotonoyl-CoA -> NAD+ + Butanoyl-CoA  (cytosol)
   Genes: Aliivibrio_sp._A17_bc61__testmultiplegenomes.RAST.CDS.558

8. R04175 (R_rxn02916)
   6-Amino-2-oxohexanoate -> H2O + H+ + Delta1-Piperideine-2-carboxylate  (cytosol)
   Genes: unknown gene